# O-Antigen repeat unit biosynthesis - Yersinia pestis Angola
KEGG pathway ypg00542
Organism: Yersinia pestis Angola (Prokaryotes > Bacteria > Enterobacteria > Yersinia)
The steps and any description are KEGG's general ones. This genome's genes are matched to them by orthology.
Class: Metabolism > Glycan biosynthesis and metabolism

O-antigen is a repetitive glycan polymer synthesized as the most variable part in the lipopolysaccharide (LPS) biosynthesis (map00541). Structural diversity of O-antigen repeat units results from genetic diversity as summarized here for completely sequenced Escherichia coli genomes, many of which are for pathogenic strains.

Genes:
- wecA (YpAngola_A0512): undecaprenyl-phosphate alpha-N-acetylglucosaminyl 1-phosphatetransferase [K02851; EC 2.7.8.33, 2.7.8.35]
